Ubiquinone and other terpenoid-quinone biosynthesis in Clostridium carboxidivorans P7
Subsystem of KBase model GCF_001038625.1, a genome-scale metabolic model of Clostridium carboxidivorans P7. It holds 13 reactions and 20 genes.
The model file names no subsystems; reactions are grouped by the subsystem or pathway that their identifiers have in BiGG, VMH, KEGG or MetaCyc, so a group may be only a fragment of its pathway.

reaction | equation | compartment | EC | gene rule | PMID
L-Tyrosine:2-oxoglutarate aminotransferase | 2-Oxoglutarate + L-Tyrosine ⇌ L-Glutamate + p-hydroxyphenylpyruvate | cytosol | 2.6.1.1, 2.6.1.5, 2.6.1.57 | (Ccar_RS14310 and Ccar_RS11800 and Ccar_RS05750 and Ccar_RS05125 and Ccar_RS00995 and Ccar_RS18545 and Ccar_RS06230 and Ccar_RS04055 and Ccar_RS13220 and Ccar_RS04435 and Ccar_RS16085 and Ccar_RS09100 and Ccar_RS11040 and Ccar_RS13355 and Ccar_RS01610 and Ccar_RS15550 and Ccar_RS15040) or (Ccar_RS16085 and Ccar_RS15040) or Ccar_RS00290 | -
rxn03397_c0 | S-Adenosyl-L-methionine + 2-Octaprenyl-6-methoxy-1,4-benzoquinone → S-Adenosyl-homocysteine + H+ + 2-Octaprenyl-3-methyl-6-methoxy-1,4-benzoquinone | cytosol | 2.1.1.201 | - | -
2-Octaprenyl-3-methyl-6-methoxy-1,4-benzoquinone ,NADPH2:oxygen oxidoreductase | NADPH + O2 + H+ + 2-Octaprenyl-3-methyl-6-methoxy-1,4-benzoquinone → H2O + NADP + 2-Octaprenyl-3-methyl-5-hydroxy-6-methoxy-1,4-benzoquinone | cytosol | 1.14.13.- | - | -
3-demethylubiquinone-9 3-o-methyltransferase | S-Adenosyl-L-methionine + 2-Octaprenyl-3-methyl-5-hydroxy-6-methoxy-1,4-benzoquinone → S-Adenosyl-homocysteine + H+ + Ubiquinone-8 | cytosol | 2.1.1.64 | - | -
Chorismate hydroxymutase | Chorismate → Isochorismate | cytosol | 5.4.4.2, 5.4.99.6 | - | -
(1R,6R)-6-hydroxy-2-succinylcyclohexa-2,4-diene-1-carboxylate hydrolyase (2-succinylbenzoate-forming) | SHCHC → H2O + Succinylbenzoate | cytosol | 4.2.1.113 | - | -
O-Succinylbenzoate:CoA ligase (AMP-forming) | ATP + CoA + Succinylbenzoate → PPi + AMP + H+ + Succinylbenzoyl-CoA | cytosol | 6.2.1.26 | - | -
O-Succinylbenzoyl-CoA 1,4-dihydroxy-2-naphthoate-lyase | Succinylbenzoyl-CoA → CoA + 1-4-Dihydroxy-2-naphthoate | cytosol | 4.1.3.36 | - | -
chorismate pyruvate-lyase (4-hydroxybenzoate-forming) | Chorismate → Pyruvate + 4-Hydroxybenzoate | cytosol | 4.1.3.40 | - | -
all-trans-octaprenyl-diphosphate:4-hydroxybenzoate 3-octaprenyltransferase | 4-Hydroxybenzoate + Farnesylfarnesylgeraniol → PPi + H+ + 3-Octaprenyl-4-hydroxybenzoate | cytosol | 2.5.1.-, 2.5.1.39 | - | -
3-octaprenyl-4-hydroxybenzoate carboxy-lyase | H+ + 3-Octaprenyl-4-hydroxybenzoate → CO2 + 2-Octaprenylphenol | cytosol | 4.1.1.- | Ccar_RS07980 | -
rxn03394 | NADPH + O2 + H+ + 2-Octaprenylphenol → H2O + NADP + 2-Octaprenyl-6-hydroxyphenol | cytosol | 1.14.13.- | Ccar_RS25985 | -
S-adenosyl-L-methionine:3-(all-trans-octaprenyl)benzene-1,2-diol 2-O-methyltransferase | S-Adenosyl-L-methionine + 2-Octaprenyl-6-hydroxyphenol → S-Adenosyl-homocysteine + H+ + 2-Octaprenyl-6-methoxyphenol | cytosol | 2.1.1.222 | - | -